# Carbon metabolism - Achromobacter insolitus
KEGG pathway ais01200
Organism: Achromobacter insolitus (Prokaryotes > Bacteria > Betaproteobacteria > Achromobacter)
Genes are placed on KEGG's reference pathway by orthology. The organism may not use every step.
Class: Pathway map

Carbon metabolism is the most basic aspect of life. This map presents an overall view of central carbon metabolism, where the number of carbons is shown for each compound denoted by a circle, excluding a cofactor (CoA, CoM, THF, or THMPT) that is replaced by an asterisk. The map contains carbon utilization pathways of glycolysis (map00010), pentose phosphate pathway (map00030), and citrate cycle (map00020), and six known carbon fixation pathways (map00710 and map00720) as well as some pathways of methane metabolism (map00680). The six carbon fixation pathways are: (1) reductive pentose phosphate cycle (Calvin cycle) in plants and cyanobacteria that perform oxygenic photosynthesis, (2) reductive citrate cycle in photosynthetic green sulfur bacteria and some chemolithoautotrophs, (3) 3-hydroxypropionate bi-cycle in photosynthetic green nonsulfur bacteria, two variants of 4-hydroxybutyrate pathways in Crenarchaeota called (4) hydroxypropionate-hydroxybutyrate cycle and (5) dicarboxylate-hydroxybutyrate cycle, and (6) reductive acetyl-CoA pathway in methanogenic bacteria.

## Citrate cycle (TCA cycle, Krebs cycle) (module M00009, complete in this genome)
1) Acetyl-CoA + Oxaloacetate <=> Citrate. Citrate + CoA <=> Acetyl-CoA + H2O + Oxaloacetate (R00351, EC 2.3.3.1, 2.3.3.5). Catalysed by citrate synthase: BUW96_15885, BUW96_18240, BUW96_28195; 2-methylcitrate synthase: BUW96_18285.
2) Citrate => Isocitrate. Citrate <=> cis-Aconitate + H2O (R01325, EC 4.2.1.3). Catalysed by aconitate hydratase: BUW96_11395, BUW96_15305, BUW96_23540; aconitate hydratase 2 / 2-methylisocitrate dehydratase: BUW96_11320. Then: Isocitrate <=> cis-Aconitate + H2O (R01900, EC 4.2.1.3). Catalysed by aconitate hydratase: BUW96_11395, BUW96_15305, BUW96_23540; aconitate hydratase 2 / 2-methylisocitrate dehydratase: BUW96_11320. Alternatively: Citrate <=> Isocitrate (R01324, EC 4.2.1.3). Catalysed by aconitate hydratase: BUW96_11395, BUW96_15305, BUW96_23540; aconitate hydratase 2 / 2-methylisocitrate dehydratase: BUW96_11320.
3) Isocitrate => 2-Oxoglutarate. Isocitrate + NADP+ <=> Oxalosuccinate + NADPH + H+ (R01899, EC 1.1.1.42). Catalysed by isocitrate dehydrogenase: BUW96_05465, BUW96_20320. Then: Oxalosuccinate <=> 2-Oxoglutarate + CO2 (R00268, EC 1.1.1.42). Catalysed by isocitrate dehydrogenase: BUW96_05465, BUW96_20320. Alternatively: Isocitrate + NADP+ <=> 2-Oxoglutarate + CO2 + NADPH + H+ (R00267, EC 1.1.1.42). Catalysed by isocitrate dehydrogenase: BUW96_05465, BUW96_20320.
4) 2-Oxoglutarate + Enzyme N6-(lipoyl)lysine => [Dihydrolipoyllysine-residue succinyltransferase] S-succinyldihydrolipoyllysine. 2-Oxoglutarate + Thiamin diphosphate <=> 3-Carboxy-1-hydroxypropyl-ThPP + CO2 (R00621, EC 1.2.4.2). Catalysed by 2-oxoglutarate dehydrogenase E1 component: BUW96_18185. Then: 3-Carboxy-1-hydroxypropyl-ThPP + Enzyme N6-(lipoyl)lysine <=> [Dihydrolipoyllysine-residue succinyltransferase] S-succinyldihydrolipoyllysine + Thiamin diphosphate (R03316, EC 1.2.4.2). Catalysed by 2-oxoglutarate dehydrogenase E1 component: BUW96_18185. Alternatively: 2-Oxoglutarate + Enzyme N6-(lipoyl)lysine <=> [Dihydrolipoyllysine-residue succinyltransferase] S-succinyldihydrolipoyllysine + CO2 (R01700, EC 1.2.4.2). Catalysed by 2-oxoglutarate dehydrogenase E1 component: BUW96_18185.
5) [Dihydrolipoyllysine-residue succinyltransferase] S-succinyldihydrolipoyllysine => Succinyl-CoA + Enzyme N6-(dihydrolipoyl)lysine. Succinyl-CoA + Enzyme N6-(dihydrolipoyl)lysine <=> CoA + [Dihydrolipoyllysine-residue succinyltransferase] S-succinyldihydrolipoyllysine (R02570, EC 2.3.1.61). Catalysed by 2-oxoglutarate dehydrogenase E2 component (dihydrolipoamide succinyltransferase): BUW96_18180.
6) Enzyme N6-(dihydrolipoyl)lysine => Enzyme N6-(lipoyl)lysine. Enzyme N6-(dihydrolipoyl)lysine + NAD+ <=> Enzyme N6-(lipoyl)lysine + NADH + H+ (R07618, EC 1.8.1.4). Catalysed by dihydrolipoyl dehydrogenase: BUW96_03255, BUW96_03685, BUW96_06995, BUW96_13445, BUW96_18175, BUW96_28365.
7) Succinyl-CoA <=> Succinate. ATP + Succinate + CoA <=> ADP + Orthophosphate + Succinyl-CoA (R00405, EC 6.2.1.5). Catalysed by succinyl-CoA synthetase alpha subunit: BUW96_00095; succinyl-CoA synthetase beta subunit: BUW96_00090. Alternatively: Succinyl-CoA + Acetate <=> Acetyl-CoA + Succinate (R10343, EC 2.8.3.18). Catalysed by succinyl-CoA:acetate CoA-transferase: BUW96_13180.
8) Succinate <=> Fumarate. Quinone + Succinate <=> Hydroquinone + Fumarate (R02164, EC 1.3.5.1). Catalysed by succinate dehydrogenase flavoprotein subunit: BUW96_18255; succinate dehydrogenase iron-sulfur subunit: sdhB (BUW96_18250); succinate dehydrogenase cytochrome b subunit: BUW96_18265; succinate dehydrogenase membrane anchor subunit: BUW96_18260; succinate dehydrogenase flavoprotein subunit: BUW96_20500; succinate dehydrogenase iron-sulfur subunit: BUW96_20515; succinate dehydrogenase subunit C: BUW96_20510; succinate dehydrogenase subunit D: BUW96_20505.
9) Fumarate <=> (S)-Malate. (S)-Malate <=> Fumarate + H2O (R01082, EC 4.2.1.2). Catalysed by fumarate hydratase, class I: BUW96_03290, BUW96_21270; fumarate hydratase, class II: BUW96_21125.
10) (S)-Malate <=> Oxaloacetate. (S)-Malate + NAD+ <=> Oxaloacetate + NADH + H+ (R00342, EC 1.1.1.37). Catalysed by malate dehydrogenase: BUW96_18275.

## Methylcitrate cycle (module M00982, complete in this genome)
1) Oxaloacetate + Propanoyl-CoA <=> 2-Methylcitrate. 2-Methylcitrate + CoA <=> Propanoyl-CoA + Oxaloacetate + H2O (R00931, EC 2.3.3.5). Catalysed by 2-methylcitrate synthase: BUW96_18285.
2) 2-Methylcitrate => 2-Methyl-trans-aconitate. 2-Methylcitrate <=> 2-Methyl-trans-aconitate + H2O (R11263, EC 4.2.1.117). Catalysed by 2-methylcitrate dehydratase (2-methyl-trans-aconitate forming): BUW96_29510.
3) 2-Methyl-trans-aconitate <=> (Z)-But-2-ene-1,2,3-tricarboxylate (R11264, EC 5.3.3.-). Catalysed by 2-methylaconitate isomerase: BUW96_29505.
  Alternative to steps 2-3: 2-Methylcitrate => (Z)-But-2-ene-1,2,3-tricarboxylate. 2-Methylcitrate <=> (Z)-But-2-ene-1,2,3-tricarboxylate + H2O (R04424, EC 4.2.1.79). Catalysed by 2-methylcitrate dehydratase: BUW96_18290.
4) (Z)-But-2-ene-1,2,3-tricarboxylate <=> (2S,3R)-3-Hydroxybutane-1,2,3-tricarboxylate. (2S,3R)-3-Hydroxybutane-1,2,3-tricarboxylate <=> (Z)-But-2-ene-1,2,3-tricarboxylate + H2O (R04425, EC 4.2.1.99). Catalysed by aconitate hydratase 2 / 2-methylisocitrate dehydratase: BUW96_11320.
5) (2S,3R)-3-Hydroxybutane-1,2,3-tricarboxylate <=> Succinate. (2S,3R)-3-Hydroxybutane-1,2,3-tricarboxylate <=> Pyruvate + Succinate (R00409, EC 4.1.3.30). Catalysed by isocitrate/methylisocitrate lyase: BUW96_11055; methylisocitrate lyase: BUW96_18280.
6) Succinate <=> Fumarate. Reaction R02164 (BUW96_18255, sdhB, BUW96_18265, BUW96_18260, BUW96_20500, BUW96_20515, BUW96_20510, BUW96_20505), as in step 8 of module M00009.
7) Fumarate <=> (S)-Malate. Reaction R01082 (BUW96_03290, BUW96_21270, BUW96_21125), as in step 9 of module M00009.
8) (S)-Malate <=> Oxaloacetate. Reaction R00342 (BUW96_18275), as in step 10 of module M00009.

## Pentose phosphate pathway, non-oxidative phase, fructose-6P => ribose-5P (module M00007, complete in this genome)
1) D-Fructose 6-phosphate + D-Glyceraldehyde 3-phosphate <=> D-Erythrose 4-phosphate + D-Xylulose 5-phosphate (R01067, EC 2.2.1.1). Catalysed by transketolase: BUW96_13275, BUW96_13280, BUW96_14375.
2) D-Erythrose 4-phosphate + D-Fructose 6-phosphate <=> Sedoheptulose 7-phosphate + D-Glyceraldehyde 3-phosphate. Sedoheptulose 7-phosphate + D-Glyceraldehyde 3-phosphate <=> D-Erythrose 4-phosphate + D-Fructose 6-phosphate (R08575, EC 2.2.1.2). Catalysed by transaldolase: BUW96_13775; transaldolase / glucose-6-phosphate isomerase: BUW96_12740.
3) Sedoheptulose 7-phosphate + D-Glyceraldehyde 3-phosphate <=> D-Ribose 5-phosphate + D-Xylulose 5-phosphate (R01641, EC 2.2.1.1). Catalysed by transketolase: BUW96_13275, BUW96_13280, BUW96_14375.
4) D-Xylulose 5-phosphate <=> D-Ribulose 5-phosphate. D-Ribulose 5-phosphate <=> D-Xylulose 5-phosphate (R01529, EC 5.1.3.1). Catalysed by ribulose-phosphate 3-epimerase: BUW96_27485.
5) D-Ribulose 5-phosphate <=> D-Ribose 5-phosphate. D-Ribose 5-phosphate <=> D-Ribulose 5-phosphate (R01056, EC 5.3.1.6). Catalysed by ribose 5-phosphate isomerase A: BUW96_00710.

## Glyoxylate cycle (module M00012, complete in this genome)
1) Acetyl-CoA + Oxaloacetate <=> Citrate. Reaction R00351 (BUW96_15885, BUW96_18240, BUW96_28195, BUW96_18285), as in step 1 of module M00009.
2) Citrate => cis-Aconitate. Reaction R01325 (BUW96_11395, BUW96_15305, BUW96_23540, BUW96_11320), as in step 2 of module M00009.
3) cis-Aconitate => Isocitrate. Reaction R01900 (BUW96_11395, BUW96_15305, BUW96_23540, BUW96_11320), as in step 2 of module M00009.
4) Isocitrate => Glyoxylate. Isocitrate <=> Succinate + Glyoxylate (R00479, EC 4.1.3.1). Catalysed by isocitrate/methylisocitrate lyase: BUW96_11055.
5) Acetyl-CoA + Glyoxylate <=> (S)-Malate. (S)-Malate + CoA <=> Acetyl-CoA + H2O + Glyoxylate (R00472, EC 2.3.3.9). Catalysed by malate synthase: BUW96_24950.
6) (S)-Malate <=> Oxaloacetate. Reaction R00342 (BUW96_18275), as in step 10 of module M00009.

## Glycine cleavage system (module M00621, complete in this genome)
1) Glycine + Lipoylprotein <=> [Protein]-S8-aminomethyldihydrolipoyllysine + CO2 (R03425, EC 1.4.4.2). Catalysed by glycine cleavage system P protein (glycine dehydrogenase): BUW96_16875.
2) [Protein]-S8-aminomethyldihydrolipoyllysine + Tetrahydrofolate <=> Dihydrolipoylprotein + 5,10-Methylenetetrahydrofolate + Ammonia (R04125, EC 2.1.2.10). Catalysed by glycine cleavage system T protein (aminomethyltransferase): BUW96_16885.
3) Dihydrolipoylprotein => Lipoylprotein. Dihydrolipoylprotein + NAD+ <=> Lipoylprotein + NADH + H+ (R03815, EC 1.8.1.4). Catalysed by dihydrolipoyl dehydrogenase: BUW96_03255, BUW96_03685, BUW96_06995, BUW96_13445, BUW96_18175, BUW96_28365.
4) From the substrate of step 2: Glycine + Tetrahydrofolate => Ammonia + 5,10-Methylenetetrahydrofolate. Glycine + Tetrahydrofolate + NAD+ <=> 5,10-Methylenetetrahydrofolate + Ammonia + CO2 + NADH + H+ (R01221, EC 1.4.1.27). Catalysed by glycine cleavage system P protein (glycine dehydrogenase): BUW96_16875; dihydrolipoyl dehydrogenase: BUW96_03255, BUW96_03685, BUW96_06995, BUW96_13445, BUW96_18175, BUW96_28365; glycine cleavage system T protein (aminomethyltransferase): BUW96_16885; glycine cleavage system H protein: BUW96_16880.

## Serine biosynthesis, glycerate-3P => serine (module M00020, complete in this genome)
1) 3-Phospho-D-glycerate => 3-Phosphonooxypyruvate. 3-Phospho-D-glycerate + NAD+ <=> 3-Phosphonooxypyruvate + NADH + H+ (R01513, EC 1.1.1.95). Catalysed by D-3-phosphoglycerate dehydrogenase / 2-oxoglutarate reductase: BUW96_28095.
2) 3-Phosphonooxypyruvate => O-Phospho-L-serine. O-Phospho-L-serine + 2-Oxoglutarate <=> 3-Phosphonooxypyruvate + L-Glutamate (R04173, EC 2.6.1.52). Catalysed by phosphoserine aminotransferase: BUW96_17820, BUW96_29385.
3) O-Phospho-L-serine => L-Serine. O-Phospho-L-serine + H2O <=> L-Serine + Orthophosphate (R00582, EC 3.1.3.3). Catalysed by phosphoserine phosphatase: BUW96_06940, BUW96_19035.

## Phosphate acetyltransferase-acetate kinase pathway, acetyl-CoA => acetate (module M00579, complete in this genome)
1) Acetyl-CoA <=> Acetyl phosphate. Acetyl-CoA + Orthophosphate <=> CoA + Acetyl phosphate (R00230, EC 2.3.1.8). Catalysed by phosphate acetyltransferase: BUW96_04455, BUW96_14340.
2) Acetyl phosphate <=> Acetate. ATP + Acetate <=> ADP + Acetyl phosphate (R00315, EC 2.7.2.1). Catalysed by acetate kinase: BUW96_14345.

## Reductive pentose phosphate cycle (Calvin cycle) (module M00165, partly present)
1) CO2 + D-Ribulose 1,5-bisphosphate => 3-Phospho-D-glycerate. Reaction R00024. No gene is listed for this step.
2) 3-Phospho-D-glycerate <=> 3-Phospho-D-glyceroyl phosphate. ATP + 3-Phospho-D-glycerate <=> ADP + 3-Phospho-D-glyceroyl phosphate (R01512, EC 2.7.2.3). Catalysed by phosphoglycerate kinase: BUW96_14365.
3) 3-Phospho-D-glyceroyl phosphate <=> D-Glyceraldehyde 3-phosphate. D-Glyceraldehyde 3-phosphate + Orthophosphate + NAD+ <=> 3-Phospho-D-glyceroyl phosphate + NADH + H+ (R01061, EC 1.2.1.12). Catalysed by glyceraldehyde 3-phosphate dehydrogenase (phosphorylating): BUW96_14370.
4) D-Glyceraldehyde 3-phosphate <=> Glycerone phosphate. Reaction R01015. No gene is listed for this step.
5) D-Glyceraldehyde 3-phosphate + Glycerone phosphate <=> D-Fructose 1,6-bisphosphate. D-Fructose 1,6-bisphosphate <=> Glycerone phosphate + D-Glyceraldehyde 3-phosphate (R01068, EC 4.1.2.13). Catalysed by fructose-bisphosphate aldolase, class II: BUW96_14120.
6) D-Fructose 1,6-bisphosphate => D-Fructose 6-phosphate. D-Fructose 1,6-bisphosphate + H2O <=> D-Fructose 6-phosphate + Orthophosphate (R00762, EC 3.1.3.11). Catalysed by fructose-1,6-bisphosphatase I: BUW96_00225.
7) D-Fructose 6-phosphate + D-Glyceraldehyde 3-phosphate <=> D-Erythrose 4-phosphate + D-Xylulose 5-phosphate. Reaction R01067 (BUW96_13275, BUW96_13280, BUW96_14375), as in step 1 of module M00007.
8) D-Erythrose 4-phosphate + Glycerone phosphate => Sedoheptulose 1,7-bisphosphate. Sedoheptulose 1,7-bisphosphate <=> Glycerone phosphate + D-Erythrose 4-phosphate (R01829, EC 4.1.2.13). Catalysed by fructose-bisphosphate aldolase, class II: BUW96_14120.
9) From the product of step 7: D-Erythrose 4-phosphate + D-Fructose 6-phosphate <=> Sedoheptulose 7-phosphate + D-Glyceraldehyde 3-phosphate. Reaction R08575 (BUW96_13775, BUW96_12740), as in step 2 of module M00007.
10) From the product of step 8: Sedoheptulose 1,7-bisphosphate => Sedoheptulose 7-phosphate. Reaction R01845. No gene is listed for this step.
11) Sedoheptulose 7-phosphate + D-Glyceraldehyde 3-phosphate <=> D-Ribose 5-phosphate + D-Xylulose 5-phosphate. Reaction R01641 (BUW96_13275, BUW96_13280, BUW96_14375), as in step 3 of module M00007.
12) D-Ribose 5-phosphate <=> D-Ribulose 5-phosphate. Reaction R01056 (BUW96_00710), as in step 5 of module M00007.
13) From the product of step 11: D-Xylulose 5-phosphate <=> D-Ribulose 5-phosphate. Reaction R01529 (BUW96_27485), as in step 4 of module M00007.
14) D-Ribulose 5-phosphate => D-Ribulose 1,5-bisphosphate. Reaction R01523. No gene is listed for this step.

## Glycolysis (Embden-Meyerhof pathway), glucose => pyruvate (module M00001, partly present)
1) alpha-D-Glucose => alpha-D-Glucose 6-phosphate. Reaction R01786 or R02189 or R09085. No gene is listed for this step.
2) alpha-D-Glucose 6-phosphate <=> D-Fructose 6-phosphate (R13199, EC 5.3.1.9). Catalysed by glucose-6-phosphate isomerase: BUW96_11600, BUW96_12740, BUW96_16745.
3) D-Fructose 6-phosphate => D-Fructose 1,6-bisphosphate. Reaction R00756 or R05805. No gene is listed for this step.
4) D-Fructose 1,6-bisphosphate <=> Glycerone phosphate + D-Glyceraldehyde 3-phosphate. Reaction R01068 (BUW96_14120), as in step 5 of module M00165.
5) Glycerone phosphate <=> D-Glyceraldehyde 3-phosphate. Reaction R01015. No gene is listed for this step.
6) D-Glyceraldehyde 3-phosphate <=> 3-Phospho-D-glyceroyl phosphate. Reaction R01061 (BUW96_14370), as in step 3 of module M00165.
7) 3-Phospho-D-glyceroyl phosphate <=> 3-Phospho-D-glycerate. Reaction R01512 (BUW96_14365), as in step 2 of module M00165.
8) 3-Phospho-D-glycerate <=> 2-Phospho-D-glycerate. 2-Phospho-D-glycerate <=> 3-Phospho-D-glycerate (R01518, EC 5.4.2.11). Catalysed by 2,3-bisphosphoglycerate-dependent phosphoglycerate mutase: gpmA (BUW96_23705); 2,3-bisphosphoglycerate-dependent phosphoglycerate mutase: BUW96_13755.
9) 2-Phospho-D-glycerate <=> Phosphoenolpyruvate. 2-Phospho-D-glycerate <=> Phosphoenolpyruvate + H2O (R00658, EC 4.2.1.11). Catalysed by enolase 1/2/3: BUW96_18350.
10) Phosphoenolpyruvate => Pyruvate. ATP + Pyruvate <=> ADP + Phosphoenolpyruvate (R00200, EC 2.7.1.40). Catalysed by pyruvate kinase: BUW96_21330.

## Formaldehyde assimilation, serine pathway (module M00346, partly present)
1) Glycine => L-Serine. 5,10-Methylenetetrahydrofolate + Glycine + H2O <=> Tetrahydrofolate + L-Serine (R00945, EC 2.1.2.1). Catalysed by glycine hydroxymethyltransferase: glyA (BUW96_22455), BUW96_29395.
2) L-Serine => Hydroxypyruvate. L-Serine + Glyoxylate <=> Hydroxypyruvate + Glycine (R00588, EC 2.6.1.45). Catalysed by alanine-glyoxylate transaminase / serine-glyoxylate transaminase / serine-pyruvate transaminase: BUW96_07690.
3) Hydroxypyruvate => D-Glycerate. Reaction R01388. No gene is listed for this step.
4) D-Glycerate => 2-Phospho-D-glycerate. Reaction R08572. No gene is listed for this step.
5) 2-Phospho-D-glycerate <=> Phosphoenolpyruvate. Reaction R00658 (BUW96_18350), as in step 9 of module M00001.
6) Phosphoenolpyruvate => Oxaloacetate. Orthophosphate + Oxaloacetate <=> H2O + Phosphoenolpyruvate + CO2 (R00345, EC 4.1.1.31). Catalysed by phosphoenolpyruvate carboxylase: BUW96_23165.
7) Oxaloacetate <=> (S)-Malate. Reaction R00342 (BUW96_18275), as in step 10 of module M00009.
8) (S)-Malate => L-Malyl-CoA. Reaction R01256. No gene is listed for this step.
9) L-Malyl-CoA <=> Glyoxylate. Reaction R00473. No gene is listed for this step.
10) Glyoxylate => Glycine. Reaction R00588 (BUW96_07690), as in step 2 of module M00346.

## Semi-phosphorylative Entner-Doudoroff pathway, gluconate => glycerate-3P (module M00308, partly present)
1) D-Gluconic acid => 2-Dehydro-3-deoxy-D-gluconate. Reaction R01538. No gene is listed for this step.
2) 2-Dehydro-3-deoxy-D-gluconate => 2-Dehydro-3-deoxy-6-phospho-D-gluconate. ATP + 2-Dehydro-3-deoxy-D-gluconate <=> ADP + 2-Dehydro-3-deoxy-6-phospho-D-gluconate (R01541, EC 2.7.1.45). Catalysed by 2-dehydro-3-deoxygluconokinase: BUW96_20980.
3) 2-Dehydro-3-deoxy-6-phospho-D-gluconate <=> D-Glyceraldehyde 3-phosphate + Pyruvate (R05605, EC 4.1.2.14). Catalysed by 2-dehydro-3-deoxyphosphogluconate aldolase / (4S)-4-hydroxy-2-oxoglutarate aldolase: BUW96_20985.
4) D-Glyceraldehyde 3-phosphate <=> 3-Phospho-D-glyceroyl phosphate. Reaction R01061 (BUW96_14370), as in step 3 of module M00165.
5) 3-Phospho-D-glyceroyl phosphate <=> 3-Phospho-D-glycerate. Reaction R01512 (BUW96_14365), as in step 2 of module M00165.

## Further reactions
  Acetyl-CoA => Malonyl-CoA. ATP + Acetyl-CoA + HCO3- <=> ADP + Orthophosphate + Malonyl-CoA (R00742, EC 6.4.1.2). Catalysed by acetyl-CoA carboxylase, biotin carboxylase subunit: BUW96_22685; acetyl-CoA carboxylase carboxyl transferase subunit alpha: BUW96_11940; acetyl-CoA carboxylase carboxyl transferase subunit beta: BUW96_18765; acetyl-CoA carboxylase biotin carboxyl carrier protein: BUW96_22690.
  Crotonoyl-CoA <=> (S)-3-Hydroxybutanoyl-CoA. (S)-3-Hydroxybutanoyl-CoA <=> Crotonoyl-CoA + H2O (R03026, EC 4.2.1.150). Catalysed by short-chain-enoyl-CoA hydratase: BUW96_09850, BUW96_13490, BUW96_15595, BUW96_16265.
  (S)-3-Hydroxybutanoyl-CoA <=> Acetoacetyl-CoA. (S)-3-Hydroxybutanoyl-CoA + NAD+ <=> Acetoacetyl-CoA + NADH + H+ (R01975, EC 1.1.1.35). Catalysed by 3-hydroxyacyl-CoA dehydrogenase: BUW96_08010, BUW96_11725.
  Acetoacetyl-CoA <=> Acetyl-CoA. 2 Acetyl-CoA <=> CoA + Acetoacetyl-CoA (R00238, EC 2.3.1.9). Catalysed by acetyl-CoA C-acetyltransferase: BUW96_02280, BUW96_08015, BUW96_11265, BUW96_11710, BUW96_26320.
  Pyruvate => Phosphoenolpyruvate. ATP + Pyruvate + H2O <=> AMP + Phosphoenolpyruvate + Orthophosphate (R00199, EC 2.7.9.2). Catalysed by pyruvate, water dikinase: BUW96_04165.
  Acetoacetyl-CoA <=> (R)-3-Hydroxybutanoyl-CoA. (R)-3-Hydroxybutanoyl-CoA + NADP+ <=> Acetoacetyl-CoA + NADPH + H+ (R01977, EC 1.1.1.36). Catalysed by acetoacetyl-CoA reductase: BUW96_17035, BUW96_18080, BUW96_19515.
  (R)-3-Hydroxybutanoyl-CoA <=> Crotonoyl-CoA. (R)-3-Hydroxybutanoyl-CoA <=> Crotonoyl-CoA + H2O (R03027, EC 4.2.1.55). Catalysed by 3-hydroxybutyryl-CoA dehydratase: BUW96_27425.
  Glyoxylate + L-Glutamate => 2-Oxoglutarate + Glycine. Glycine + 2-Oxoglutarate <=> Glyoxylate + L-Glutamate (R00372, EC 2.6.1.44). Catalysed by alanine-glyoxylate transaminase / serine-glyoxylate transaminase / serine-pyruvate transaminase: BUW96_07690.
  Glyoxylate => Glycine. L-Alanine + Glyoxylate <=> Pyruvate + Glycine (R00369, EC 2.6.1.44). Catalysed by alanine-glyoxylate transaminase / serine-glyoxylate transaminase / serine-pyruvate transaminase: BUW96_07690.
  Acetate => Acetyl-CoA. ATP + Acetate + CoA <=> AMP + Diphosphate + Acetyl-CoA (R00235, EC 6.2.1.1). Catalysed by acetyl-CoA synthetase: BUW96_02335, BUW96_18325, BUW96_18505.
  10-Formyltetrahydrofolate => 5,10-Methenyltetrahydrofolate. 5,10-Methenyltetrahydrofolate + H2O <=> 10-Formyltetrahydrofolate + H+ (R01655, EC 3.5.4.9). Catalysed by methylenetetrahydrofolate dehydrogenase (NADP+) / methenyltetrahydrofolate cyclohydrolase: BUW96_03660.
  5,10-Methenyltetrahydrofolate => 5,10-Methylenetetrahydrofolate. 5,10-Methylenetetrahydrofolate + NADP+ <=> 5,10-Methenyltetrahydrofolate + NADPH (R01220, EC 1.5.1.5). Catalysed by methylenetetrahydrofolate dehydrogenase (NADP+) / methenyltetrahydrofolate cyclohydrolase: BUW96_03660.
  Propanoyl-CoA => Propenoyl-CoA. Electron-transferring flavoprotein + Propanoyl-CoA <=> Reduced electron-transferring flavoprotein + Propenoyl-CoA (R04432, EC 1.3.8.1). Catalysed by butyryl-CoA dehydrogenase: BUW96_07230.
  3-Oxopropanoate => Acetyl-CoA. 3-Oxopropanoate + CoA + NAD+ <=> Acetyl-CoA + CO2 + NADH + H+ (R00705, EC 1.2.1.18, 1.2.1.27). Catalysed by malonate-semialdehyde dehydrogenase (acetylating) / methylmalonate-semialdehyde dehydrogenase: BUW96_16830, BUW96_18540, BUW96_20465.
  3-Oxopropanoate => Acetyl-CoA. 3-Oxopropanoate + CoA + NADP+ <=> Acetyl-CoA + CO2 + NADPH + H+ (R00706, EC 1.2.1.18). Catalysed by malonate-semialdehyde dehydrogenase (acetylating) / methylmalonate-semialdehyde dehydrogenase: BUW96_16830, BUW96_18540, BUW96_20465.
  (S)-Malate <=> Pyruvate + CO2. (S)-Malate + NADP+ <=> Pyruvate + CO2 + NADPH + H+ (R00216, EC 1.1.1.40). Catalysed by malate dehydrogenase (oxaloacetate-decarboxylating)(NADP+): BUW96_14395, BUW96_15185, BUW96_18225.
  L-Serine => O-Acetyl-L-serine. L-Serine + Acetyl-CoA <=> O-Acetyl-L-serine + CoA (R00586, EC 2.3.1.30). Catalysed by serine O-acetyltransferase: BUW96_11590.
  D-Ribose 5-phosphate <=> 5-Phospho-alpha-D-ribose 1-diphosphate. ATP + D-Ribose 5-phosphate <=> AMP + 5-Phospho-alpha-D-ribose 1-diphosphate (R01049, EC 2.7.6.1). Catalysed by ribose-phosphate pyrophosphokinase: BUW96_15695, BUW96_16640.
  2-Oxoglutarate <=> L-Glutamate. L-Glutamate + NADP+ + H2O <=> 2-Oxoglutarate + Ammonia + NADPH + H+ (R00248, EC 1.4.1.3). Catalysed by glutamate dehydrogenase (NAD(P)+): BUW96_04345.
  Pyruvate => Acetyl-CoA. Pyruvate + CoA + NAD+ <=> Acetyl-CoA + CO2 + NADH + H+ (R00209, EC 1.2.1.104). Catalysed by pyruvate dehydrogenase E1 component: BUW96_02230, BUW96_03675, BUW96_18220; dihydrolipoyl dehydrogenase: BUW96_03255, BUW96_03685, BUW96_06995, BUW96_13445, BUW96_18175, BUW96_28365; pyruvate dehydrogenase E2 component (dihydrolipoyllysine-residue acetyltransferase): BUW96_03680, BUW96_13485, BUW96_23370, BUW96_28370.
  Succinate semialdehyde <=> 4-Hydroxybutanoic acid. 4-Hydroxybutanoic acid + NAD+ <=> Succinate semialdehyde + NADH + H+ (R01644, EC 1.1.1.61). Catalysed by 4-hydroxybutyrate dehydrogenase: BUW96_16295; 4-hydroxybutyrate dehydrogenase / sulfolactaldehyde 3-reductase: BUW96_19440.
  Crotonoyl-CoA => Butanoyl-CoA. Butanoyl-CoA + NAD+ <=> Crotonoyl-CoA + NADH + H+ (R01171, EC 1.3.1.44). Catalysed by enoyl-[acyl-carrier protein] reductase / trans-2-enoyl-CoA reductase (NAD+): BUW96_06935.
  Butanoyl-CoA => Crotonoyl-CoA. Butanoyl-CoA + FAD <=> FADH2 + Crotonoyl-CoA (R01175, EC 1.3.8.1). Catalysed by butyryl-CoA dehydrogenase: BUW96_07230.
  (S)-3-Hydroxybutanoyl-CoA <=> Acetoacetyl-CoA. (S)-3-Hydroxybutanoyl-CoA + NADP+ <=> Acetoacetyl-CoA + NADPH + H+ (R01976, EC 1.1.1.157). Catalysed by 3-hydroxybutyryl-CoA dehydrogenase: BUW96_01835, BUW96_02575, BUW96_10715, BUW96_23170, BUW96_27810.
  2-Oxoglutarate => Succinyl-CoA. 2-Oxoglutarate + CoA + NAD+ <=> Succinyl-CoA + CO2 + NADH + H+ (R08549, EC 1.2.1.105). Catalysed by 2-oxoglutarate dehydrogenase E1 component: BUW96_18185; dihydrolipoyl dehydrogenase: BUW96_03255, BUW96_03685, BUW96_06995, BUW96_13445, BUW96_18175, BUW96_28365; 2-oxoglutarate dehydrogenase E2 component (dihydrolipoamide succinyltransferase): BUW96_18180.
  alpha-D-Glucose 6-phosphate <=> beta-D-Fructose 6-phosphate (R02740, EC 5.3.1.9). Catalysed by glucose-6-phosphate isomerase: BUW96_11600, BUW96_12740, BUW96_16745.
  L-Serine => Ammonia + Pyruvate. L-Serine <=> Pyruvate + Ammonia (R00220, EC 4.3.1.17, 4.3.1.19). Catalysed by L-serine dehydratase: BUW96_17320; threonine dehydratase: BUW96_05470, BUW96_20030, BUW96_23890; L-serine/L-threonine ammonia-lyase: BUW96_22125.
  Formate => CO2. Formate + NAD+ <=> H+ + CO2 + NADH (R00519, EC 1.17.1.9). Catalysed by formate dehydrogenase major subunit: BUW96_14700, BUW96_27335, BUW96_27340; formate dehydrogenase iron-sulfur subunit: BUW96_14695, BUW96_27345; formate dehydrogenase subunit delta: BUW96_14710; formate dehydrogenase subunit gamma: BUW96_14690, BUW96_27350.
  Formaldehyde => Formate. S-Formylglutathione + H2O <=> Formate + Glutathione (R00527, EC 3.1.2.12). Catalysed by S-formylglutathione hydrolase: BUW96_26805.
  Formaldehyde => Formate. S-(Hydroxymethyl)glutathione + NAD+ <=> S-Formylglutathione + NADH + H+ (R06983, EC 1.1.1.284). Catalysed by S-(hydroxymethyl)glutathione dehydrogenase / alcohol dehydrogenase: BUW96_27130.
  Formamide => Formate + Ammonia. Formamide + H2O <=> Formate + Ammonia (R00524, EC 3.5.1.49). Catalysed by formamidase: BUW96_10445.
  Links beta-D-Glucose and D-Glucono-1,5-lactone. beta-D-Glucose + NAD+ <=> D-Glucono-1,5-lactone + NADH + H+ (R01520, EC 1.1.1.47). Catalysed by glucose 1-dehydrogenase: BUW96_02910, BUW96_07240.
  D-Glucono-1,5-lactone => D-Gluconic acid. D-Glucono-1,5-lactone + H2O <=> D-Gluconic acid (R01519, EC 3.1.1.17). Catalysed by gluconolactonase: BUW96_01830, BUW96_16155.
  Links beta-D-Glucose and D-Glucono-1,5-lactone. beta-D-Glucose + NADP+ <=> D-Glucono-1,5-lactone + NADPH + H+ (R01521, EC 1.1.1.47). Catalysed by glucose 1-dehydrogenase: BUW96_02910, BUW96_07240.

## Modules complete in this genome
  Serine biosynthesis, glycerate-3P => serine (M00020)
  Citrate cycle, first carbon oxidation, oxaloacetate => 2-oxoglutarate (M00010)
  Citrate cycle, second carbon oxidation, 2-oxoglutarate => oxaloacetate (M00011)
  Glyoxylate cycle (M00012)
  PRPP biosynthesis, ribose-5P => PRPP (M00005)
  Pentose phosphate pathway, non-oxidative phase, fructose-6P => ribose-5P (M00007)
  Citrate cycle (TCA cycle, Krebs cycle) (M00009)
  Glycine cleavage system (M00621)
  Phosphate acetyltransferase-acetate kinase pathway, acetyl-CoA => acetate (M00579)
  CAM (Crassulacean acid metabolism), dark (M00168)
  Pyruvate oxidation, pyruvate => acetyl-CoA (M00307)
  Methylcitrate cycle (M00982)
